One subsystem of blankName (saracardoso/Metabolic_Models), a genome-scale metabolic model of Homo sapiens: 8 reactions and 7 genes.

1. MAR03027
   L-carnitine [cytosol] + malonyl-carnitin [peroxisome] <=> L-carnitine [peroxisome] + malonyl-carnitin [cytosol]
   Evidence: PMID 14598172, 18406340, 6361812, 8132483, 1735445, 1988962, 2351134, 2355017, 7892212

2. MAR03028, EC 2.3.1.21
   CoA + malonyl-carnitin <=> L-carnitine + malonyl-CoA  (peroxisome)
   Genes: CPT1A or CPT1C or CPT1B
   Evidence: PMID 1735445, 1988962, 2355017, 6361812, 7892212

3. MAR03029
   L-carnitine [cytosol] + O-acetylcarnitine [peroxisome] <=> L-carnitine [peroxisome] + O-acetylcarnitine [cytosol]
   Genes: CRAT
   Evidence: PMID 14598172, 1735445, 18406340, 1988962, 2351134, 2355017, 6361812, 7892212, 8132483

4. MAR03030, EC 2.3.1.7
   CoA + O-acetylcarnitine <=> acetyl-CoA + L-carnitine  (peroxisome)
   Genes: CRAT
   Evidence: PMID 2351134, 12562770, 14598172, 2351134, 6361812, 8132483

5. MAR03033
   L-carnitine [cytosol] + L-octanoylcarnitine [peroxisome] <=> L-carnitine [peroxisome] + L-octanoylcarnitine [cytosol]
   Genes: SLC25A20 or SLC25A29
   Evidence: PMID 14598172, 18406340, 6361812, 8132483, 1735445, 1988962, 2351134, 2355017, 7892212

6. MAR03034, EC 2.3.1.137
   CoA + L-octanoylcarnitine <=> L-carnitine + octanoyl-CoA  (peroxisome)
   Genes: CROT
   Evidence: PMID 1735445, 1988962, 2355017, 6361812, 7892212

7. MAR03035
   L-carnitine [cytosol] + O-propanoylcarnitine [peroxisome] <=> L-carnitine [peroxisome] + O-propanoylcarnitine [cytosol]
   Genes: SLC25A20 or SLC25A29

8. MAR03037, EC 2.3.1.137
   CoA + O-propanoylcarnitine <=> L-carnitine + propanoyl-CoA  (peroxisome)
   Genes: CRAT
   Evidence: PMID 2351134, 12562770

Subsystem: Carnitine shuttle (peroxisomal)